Lactobacillus iners UPII 143-D (Tjmoutinho/Lactobacillus): Starch and sucrose metabolism
Organism: Lactobacillus iners
7 reactions and 6 genes.
The model file names no subsystems; reactions are grouped by the subsystem or pathway that their identifiers have in BiGG, VMH, KEGG or MetaCyc, so a group may be only a fragment of its pathway.

1. alpha,alpha-Trehalose:orthophosphate beta-D-glucosyltransferase (rxn01966_c), EC 2.4.1.64
   Phosphate + TRHL <-> D-Glucose + beta-D-Glucose 1-phosphate  (cytosol)
   Genes: 928327_._3_._peg_._76

2. Maltose:phosphate 1-beta-D-glucosyltransferase (rxn01132_c), EC 2.4.1.8
   Phosphate + Maltose <-> D-Glucose + beta-D-Glucose 1-phosphate  (cytosol)
   Genes: 928327_._3_._peg_._76

3. Maltodextrin glucosidase (maltotriose) (rxn05746_c), EC 2.4.1.8, 3.2.1.20
   H2O + Amylotriose <-> D-Glucose + Maltose  (cytosol)
   Genes: 928327_._3_._peg_._78

4. maltose glucohydrolase (rxn00022_c), EC 3.2.1.20
   H2O + Maltose -> 2 D-Glucose  (cytosol)
   Genes: 928327_._3_._peg_._78 or 928327_._3_._peg_._363

5. beta-D-Glucose 1-phosphate 1,6-phosphomutase (rxn01967_c), EC 5.4.2.6
   beta-D-Glucose 1-phosphate <-> beta-D-Glucose 6-phosphate  (cytosol)
   Genes: 928327_._3_._peg_._75 or 928327_._3_._peg_._75

6. 3-phospho-D-glyceroyl-phosphate:alpha-D-glucose-1-phosphate 6-phosphotransferase (rxn01215_c), EC 2.7.1.106
   H+ + Glucose-1-phosphate + 1,3-Bisphospho-D-glycerate <-> 3-Phosphoglycerate + alpha-D-glucose-1,6-biphosphate  (cytosol)
   Genes: 928327_._3_._peg_._729

7. Maltose-6'-phosphate 6-phosphoglucohydrolase (rxn00607_c), EC 3.2.1.122
   H2O + maltose-6-phosphate -> D-Glucose + D-glucose-6-phosphate  (cytosol)
   Genes: 928327_._3_._peg_._15